Generic genome-scale metabolic model of Homo sapiens (QuantitativeBiology/ai-hackathon-humangem): Arachidonic acid metabolism
Organism: Homo sapiens
138 reactions and 105 genes.

1. unspecific monooxygenase (arachidonate), EC 1.14.14.1
   arachidonate + H+ + NADPH + O2 => 7-HETE + H2O + NADP+  (cytosol)
   Genes: CYP3A43 or CYP2D6 or CYP3A5 or CYP2C18 or CYP2E1 or CYP2J2 or CYP1B1 or CYP2C9 or CYP2C8 or CYP1A1 or CYP1A2 or CYP4B1 or CYP2U1 or CYP3A4 or CYP3A7 or CYP2C19 or CYP2S1 or CYP4F11 or CYP4Z1 or CYP4F12 or CYP4F8 or CYP2B6 or CYP2F1 or CYP2A13 or CYP2A7 or CYP2A6

2. unspecific monooxygenase (arachidonate), EC 1.14.14.1
   arachidonate + H+ + NADPH + O2 => 8-HETE + H2O + NADP+  (cytosol)
   Genes: CYP3A43 or CYP2D6 or CYP3A5 or CYP2C18 or CYP2E1 or CYP2J2 or CYP1B1 or CYP2C9 or CYP2C8 or CYP1A1 or CYP1A2 or CYP4B1 or CYP2U1 or CYP3A4 or CYP3A7 or CYP2C19 or CYP2S1 or CYP4F11 or CYP4Z1 or CYP4F12 or CYP4F8 or CYP2F1 or CYP2A13 or CYP2A7 or CYP2A6
   MetaNetX MNXR205225

3. unspecific monooxygenase (arachidonate), EC 1.14.14.1
   arachidonate + H+ + NADPH + O2 => 9-HETE + H2O + NADP+  (cytosol)
   Genes: CYP3A43 or CYP2D6 or CYP3A5 or CYP2C18 or CYP2E1 or CYP2J2 or CYP1B1 or CYP2C9 or CYP2C8 or CYP1A1 or CYP1A2 or CYP4B1 or CYP2U1 or CYP3A4 or CYP3A7 or CYP2C19 or CYP2S1 or CYP4F11 or CYP4Z1 or CYP4F12 or CYP4F8 or CYP2B6 or CYP2F1 or CYP2A13 or CYP2A7 or CYP2A6
   MetaNetX MNXR205226

4. arachidonic acid:oxygen 1-oxidoreductase, EC 1.14.14.1, 1.14.15.3
   arachidonate + H+ + NADPH + O2 => 20-HETE + H2O + NADP+  (cytosol)
   Genes: CYP3A43 or CYP2D6 or CYP3A5 or CYP2C18 or CYP2E1 or CYP2J2 or CYP1B1 or CYP2C9 or CYP2C8 or CYP1A1 or CYP1A2 or CYP4B1 or CYP2U1 or CYP3A4 or CYP3A7 or CYP2C19 or CYP2S1 or CYP4F11 or CYP4Z1 or CYP4F12 or CYP4F8 or CYP2B6 or CYP2F1 or CYP2A13 or CYP2A7 or CYP2A6 or CYP4A11
   KEGG R07041; MetaNetX MNXR145872

5. unspecific monooxygenase (arachidonate), EC 1.14.14.1
   arachidonate + H+ + NADPH + O2 => 11-HETE + H2O + NADP+  (cytosol)
   Genes: CYP3A43 or CYP2D6 or CYP3A5 or CYP2C18 or CYP2E1 or CYP2J2 or CYP1B1 or CYP2C9 or CYP2C8 or CYP1A1 or CYP1A2 or CYP4B1 or CYP2U1 or CYP3A4 or CYP3A7 or CYP2C19 or CYP2S1 or CYP4F11 or CYP4Z1 or CYP4F12 or CYP4F8 or CYP2B6 or CYP2F1 or CYP2A13 or CYP2A7 or CYP2A6
   MetaNetX MNXR205227

6. unspecific monooxygenase (arachidonate), EC 1.14.14.1
   arachidonate + H+ + NADPH + O2 => 13-HETE + H2O + NADP+  (cytosol)
   Genes: CYP3A43 or CYP2D6 or CYP3A5 or CYP2C18 or CYP2E1 or CYP2J2 or CYP1B1 or CYP2C9 or CYP2C8 or CYP1A1 or CYP1A2 or CYP4B1 or CYP2U1 or CYP3A4 or CYP3A7 or CYP2C19 or CYP2S1 or CYP4F11 or CYP4Z1 or CYP4F12 or CYP4F8 or CYP2B6 or CYP2F1 or CYP2A13 or CYP2A7 or CYP2A6

7. unspecific monooxygenase (arachidonate), EC 1.14.14.1
   arachidonate + H+ + NADPH + O2 => 16(R)-HETE + H2O + NADP+  (cytosol)
   Genes: CYP3A43 or CYP2D6 or CYP3A5 or CYP2C18 or CYP2E1 or CYP2J2 or CYP1B1 or CYP2C9 or CYP2C8 or CYP1A1 or CYP1A2 or CYP4B1 or CYP2U1 or CYP3A4 or CYP3A7 or CYP2C19 or CYP2S1 or CYP4F11 or CYP4Z1 or CYP4F12 or CYP4F8 or CYP2B6 or CYP2F1 or CYP2A13 or CYP2A7 or CYP2A6
   KEGG R07054; MetaNetX MNXR110764

8. unspecific monooxygenase (arachidonate), EC 1.14.14.1
   arachidonate + H+ + NADPH + O2 => 17-HETE + H2O + NADP+  (cytosol)
   Genes: CYP3A43 or CYP2D6 or CYP3A5 or CYP2C18 or CYP2E1 or CYP2J2 or CYP1B1 or CYP2C9 or CYP2C8 or CYP1A1 or CYP1A2 or CYP4B1 or CYP2U1 or CYP3A4 or CYP3A7 or CYP2C19 or CYP2S1 or CYP4F11 or CYP4Z1 or CYP4F12 or CYP4F8 or CYP2B6 or CYP2F1 or CYP2A13 or CYP2A7 or CYP2A6
   MetaNetX MNXR205228

9. unspecific monooxygenase (arachidonate), EC 1.14.14.1
   arachidonate + H+ + NADPH + O2 => 18-HETE + H2O + NADP+  (cytosol)
   Genes: CYP3A43 or CYP2D6 or CYP3A5 or CYP2C18 or CYP2E1 or CYP2J2 or CYP1B1 or CYP2C9 or CYP2C8 or CYP1A1 or CYP1A2 or CYP4B1 or CYP2U1 or CYP3A4 or CYP3A7 or CYP2C19 or CYP2S1 or CYP4F11 or CYP4Z1 or CYP4F12 or CYP4F8 or CYP2B6 or CYP2F1 or CYP2A13 or CYP2A7 or CYP2A6

10. unspecific monooxygenase (arachidonate), EC 1.14.14.1
   arachidonate + H+ + NADPH + O2 => 19(S)-HETE + H2O + NADP+  (cytosol)
   Genes: CYP3A43 or CYP2D6 or CYP3A5 or CYP2C18 or CYP2E1 or CYP2J2 or CYP1B1 or CYP2C9 or CYP2C8 or CYP1A1 or CYP1A2 or CYP4B1 or CYP2U1 or CYP3A4 or CYP3A7 or CYP2C19 or CYP2S1 or CYP4F11 or CYP4Z1 or CYP4F12 or CYP4F8 or CYP2B6 or CYP2F1 or CYP2A13 or CYP2A7 or CYP2A6
   KEGG R07046; MetaNetX MNXR149745

11. unspecific monooxygenase (arachidonate), EC 1.14.14.1
   arachidonate + H+ + NADPH + O2 => 5,6-EET + H2O + NADP+  (cytosol)
   Genes: CYP3A43 or CYP2D6 or CYP3A5 or CYP2C18 or CYP2E1 or CYP2J2 or CYP1B1 or CYP2C9 or CYP2C8 or CYP1A1 or CYP1A2 or CYP4B1 or CYP2U1 or CYP3A4 or CYP3A7 or CYP2C19 or CYP2S1 or CYP4F11 or CYP4Z1 or CYP4F12 or CYP4F8 or CYP2B6 or CYP2F1 or CYP2A13 or CYP2A7 or CYP2A6
   KEGG R07052; MetaNetX MNXR110762

12. 5,6-EET hydrolase, EC 3.3.2.9, 3.3.2.10
   5,6-EET + H2O => 5,6-DHET  (cytosol)
   Genes: EPHX2 or EPHX1
   KEGG R07111; MetaNetX MNXR110819

13. unspecific monooxygenase (arachidonate), EC 1.14.14.1
   arachidonate + FADH2 + O2 => 5,6-EET + FAD + H2O  (cytosol)
   Genes: CYP3A43 or CYP2D6 or CYP3A5 or CYP2C18 or CYP2E1 or CYP2J2 or CYP1B1 or CYP2C9 or CYP2C8 or CYP1A1 or CYP1A2 or CYP4B1 or CYP2U1 or CYP3A4 or CYP3A7 or CYP2C19 or CYP2S1 or CYP4F11 or CYP4Z1 or CYP4F12 or CYP4F8 or CYP2B6 or CYP2F1 or CYP2A13 or CYP2A7 or CYP2A6
   Evidence: PMID 8651708
   MetaNetX MNXR103862

14. unspecific monooxygenase (arachidonate), EC 1.14.14.1
   arachidonate + FADH2 + O2 => 5,6-EET + FAD + H2O  (endoplasmic reticulum)
   Genes: CYP3A43 or CYP2D6 or CYP3A5 or CYP2C18 or CYP2E1 or CYP2J2 or CYP1B1 or CYP2C9 or CYP2C8 or CYP1A1 or CYP1A2 or CYP4B1 or CYP2U1 or CYP3A4 or CYP3A7 or CYP2C19 or CYP2S1 or CYP4F11 or CYP4Z1 or CYP4F12 or CYP4F8 or CYP2B6 or CYP2F1 or CYP2A13 or CYP2A7 or CYP2A6
   Evidence: PMID 8651708
   MetaNetX MNXR103862

15. unspecific monooxygenase (arachidonate), EC 1.14.14.1
   arachidonate + H+ + NADPH + O2 => 8,9-EET + H2O + NADP+  (cytosol)
   Genes: CYP3A43 or CYP2D6 or CYP3A5 or CYP2C18 or CYP2E1 or CYP2J2 or CYP1B1 or CYP2C9 or CYP2C8 or CYP1A1 or CYP1A2 or CYP4B1 or CYP2U1 or CYP3A4 or CYP3A7 or CYP2C19 or CYP2S1 or CYP4F11 or CYP4Z1 or CYP4F12 or CYP4F8 or CYP2B6 or CYP2F1 or CYP2A13 or CYP2A7 or CYP2A6
   KEGG R07051; MetaNetX MNXR110761

16. 8,9-EET hydrolase, EC 3.3.2.9, 3.3.2.10
   8,9-EET + H2O => 8,9-DHET  (cytosol)
   Genes: EPHX2 or EPHX1
   Rhea 44048; KEGG R07110; MetaNetX MNXR110818

17. unspecific monooxygenase (arachidonate), EC 1.14.14.1
   arachidonate + FADH2 + O2 => 8,9-EET + FAD + H2O  (cytosol)
   Genes: CYP3A43 or CYP2D6 or CYP3A5 or CYP2C18 or CYP2E1 or CYP2J2 or CYP1B1 or CYP2C9 or CYP2C8 or CYP1A1 or CYP1A2 or CYP4B1 or CYP2U1 or CYP3A4 or CYP3A7 or CYP2C19 or CYP2S1 or CYP4F11 or CYP4Z1 or CYP4F12 or CYP4F8 or CYP2B6 or CYP2F1 or CYP2A13 or CYP2A7 or CYP2A6
   Evidence: PMID 8651708
   MetaNetX MNXR103864

18. unspecific monooxygenase (arachidonate), EC 1.14.14.1
   arachidonate + FADH2 + O2 => 8,9-EET + FAD + H2O  (endoplasmic reticulum)
   Genes: CYP3A43 or CYP2D6 or CYP3A5 or CYP2C18 or CYP2E1 or CYP2J2 or CYP1B1 or CYP2C9 or CYP2C8 or CYP1A1 or CYP1A2 or CYP4B1 or CYP2U1 or CYP3A4 or CYP3A7 or CYP2C19 or CYP2S1 or CYP4F11 or CYP4Z1 or CYP4F12 or CYP4F8 or CYP2B6 or CYP2F1 or CYP2A13 or CYP2A7 or CYP2A6
   Evidence: PMID 8651708
   MetaNetX MNXR103864

19. unspecific monooxygenase (arachidonate), EC 1.14.14.1
   arachidonate + H+ + NADPH + O2 => 11,12-EET + H2O + NADP+  (cytosol)
   Genes: CYP3A43 or CYP2D6 or CYP3A5 or CYP2C18 or CYP2E1 or CYP2J2 or CYP1B1 or CYP2C9 or CYP2C8 or CYP1A1 or CYP1A2 or CYP4B1 or CYP2U1 or CYP3A4 or CYP3A7 or CYP2C19 or CYP2S1 or CYP4F11 or CYP4Z1 or CYP4F12 or CYP4F8 or CYP2B6 or CYP2F1 or CYP2A13 or CYP2A7 or CYP2A6
   KEGG R07050; MetaNetX MNXR110760

20. 11,12-EET hydrolase, EC 3.3.2.9, 3.3.2.10
   11,12-EET + H2O => 11,12-DHET  (cytosol)
   Genes: EPHX2 or EPHX1
   Rhea 44044; KEGG R07109; MetaNetX MNXR110817

21. 3-hydroxyacyl-CoA dehydrogenase (11,12-EET), EC 1.1.1.35, 1.3.3.6, 2.3.1.176, 2.3.1.16, 3.1.2.2, 4.2.1.17, 5.1.99.4, 6.2.1.-
   11,12-EET + ATP + CoA + 2 H2O + NAD+ + O2 => 9,10-epoxy-(6Z,12Z)-octadecadienoic acid + acetyl-CoA + AMP + H2O2 + NADH + PPi  (cytosol)
   Genes: ACAA1 or HSD17B10 or HADHA or ACOX3 or ACOT7 or ACOT8 or ACOT2 or ECHS1 or SLC27A1 or HSD17B4 or BAAT or HADHB or HADH or SLC27A2 or SLC27A3 or AASDH or ACOX1 or ACSF2 or SLC27A4 or ACAA2 or ACSF3 or ACOT4 or ACOT1 or AMACR

22. 3-hydroxyacyl-CoA dehydrogenase (9,10-epoxy-(6Z,12Z)-octadecadienoic acid), EC 1.1.1.35, 1.3.3.6, 2.3.1.176, 2.3.1.16, 3.1.2.2, 4.2.1.17, 5.1.99.4, 6.2.1.-
   9,10-epoxy-(6Z,12Z)-octadecadienoic acid + ATP + CoA + 2 H2O + NAD+ + O2 => 7,8-epoxy-(4Z,10Z)-hexadecadienoic acid + acetyl-CoA + AMP + 2 H+ + H2O2 + NADH + PPi  (cytosol)
   Genes: ACAA1 or HSD17B10 or HADHA or ACOX3 or ACOT7 or ACOT8 or ACOT2 or ECHS1 or SLC27A1 or HSD17B4 or BAAT or HADHB or HADH or SLC27A2 or SLC27A3 or AASDH or ACOX1 or ACSF2 or SLC27A4 or ACAA2 or ACSF3 or ACOT4 or ACOT1 or AMACR
   MetaNetX MNXR205240

23. 3-hydroxyacyl-CoA dehydrogenase (7,8-epoxy-(4Z,10Z)-hexadecadienoic acid), EC 1.1.1.35, 1.3.3.6, 2.3.1.176, 2.3.1.16, 3.1.2.2, 4.2.1.17, 5.1.99.4, 6.2.1.-
   7,8-epoxy-(4Z,10Z)-hexadecadienoic acid + ATP + CoA + 2 H2O + NAD+ + O2 => 5,6-epoxy-(8Z)-tetradecenoic acid + acetyl-CoA + AMP + H2O2 + NADH + PPi  (cytosol)
   Genes: ACAA1 or HSD17B10 or HADHA or ACOX3 or ACOT7 or ACOT8 or ACOT2 or ECHS1 or SLC27A1 or HSD17B4 or BAAT or HADHB or HADH or SLC27A2 or SLC27A3 or AASDH or ACOX1 or ACSF2 or SLC27A4 or ACAA2 or ACSF3 or ACOT4 or ACOT1
   MetaNetX MNXR205241

24. unspecific monooxygenase (arachidonate), EC 1.14.14.1
   arachidonate + FADH2 + O2 => 11,12-EET + FAD + H2O  (cytosol)
   Genes: CYP3A43 or CYP2D6 or CYP3A5 or CYP2C18 or CYP2E1 or CYP2J2 or CYP1B1 or CYP2C9 or CYP2C8 or CYP1A1 or CYP1A2 or CYP4B1 or CYP2U1 or CYP3A4 or CYP3A7 or CYP2C19 or CYP2S1 or CYP4F11 or CYP4Z1 or CYP4F12 or CYP4F8 or CYP2B6 or CYP2F1 or CYP2A13 or CYP2A7 or CYP2A6
   Evidence: PMID 8651708
   MetaNetX MNXR103863

25. unspecific monooxygenase (arachidonate), EC 1.14.14.1
   arachidonate + H+ + NADPH + O2 => 14,15-EET + H2O + NADP+  (cytosol)
   Genes: CYP3A43 or CYP2D6 or CYP3A5 or CYP2C18 or CYP2E1 or CYP2J2 or CYP1B1 or CYP2C9 or CYP2C8 or CYP1A1 or CYP1A2 or CYP4B1 or CYP2U1 or CYP3A4 or CYP3A7 or CYP2C19 or CYP2S1 or CYP4F11 or CYP4Z1 or CYP4F12 or CYP4X1 or CYP4F8 or CYP2B6 or CYP2F1 or CYP2A13 or CYP2A7 or CYP2A6
   KEGG R07048; MetaNetX MNXR110758

26. 14,15-EET hydrolase, EC 3.3.2.9, 3.3.2.10
   14,15-EET + H2O => 14,15-DHET  (cytosol)
   Genes: EPHX2 or EPHX1
   Rhea 44040; KEGG R07108; MetaNetX MNXR110816

27. 3-hydroxyacyl-CoA dehydrogenase (14,15-EET), EC 1.1.1.35, 1.3.3.6, 2.3.1.176, 2.3.1.16, 3.1.2.2, 4.2.1.17, 5.1.99.4, 6.2.1.-
   14,15-EET + ATP + CoA + 2 H2O + NAD+ + O2 => 12,13-epoxy-(6Z,9Z)-octadecadienoic acid + acetyl-CoA + AMP + H2O2 + NADH + PPi  (cytosol)
   Genes: ACAA1 or HSD17B10 or HADHA or ACOX3 or ACOT7 or ACOT8 or ACOT2 or ECHS1 or SLC27A1 or HSD17B4 or BAAT or HADHB or HADH or SLC27A2 or SLC27A3 or AASDH or ACOX1 or ACSF2 or SLC27A4 or ACAA2 or ACSF3 or ACOT4 or ACOT1 or AMACR

28. 3-hydroxyacyl-CoA dehydrogenase (12,13-epoxy-(6Z,9Z)-octadecadienoic acid), EC 1.1.1.35, 1.3.3.6, 2.3.1.176, 2.3.1.16, 3.1.2.2, 4.2.1.17, 5.1.99.4, 6.2.1.-
   12,13-epoxy-(6Z,9Z)-octadecadienoic acid + ATP + CoA + 2 H2O + NAD+ + O2 => 10,11-epoxy-(4Z,7Z)-hexadecadienoic acid + acetyl-CoA + AMP + 2 H+ + H2O2 + NADH + PPi  (cytosol)
   Genes: ACAA1 or HSD17B10 or HADHA or ACOX3 or ACOT7 or ACOT8 or ACOT2 or ECHS1 or SLC27A1 or HSD17B4 or BAAT or HADHB or HADH or SLC27A2 or SLC27A3 or AASDH or ACOX1 or ACSF2 or SLC27A4 or ACAA2 or ACSF3 or ACOT4 or ACOT1 or AMACR
   MetaNetX MNXR205243

29. 3-hydroxyacyl-CoA dehydrogenase (10,11-epoxy-(4Z,7Z)-hexadecadienoic acid), EC 1.1.1.35, 1.3.3.6, 2.3.1.176, 2.3.1.16, 3.1.2.2, 4.2.1.17, 5.1.99.4, 6.2.1.-
   10,11-epoxy-(4Z,7Z)-hexadecadienoic acid + ATP + CoA + 2 H2O + NAD+ + NADPH + O2 => 8,9-epoxy-(5Z)-tetradecenoic acid + acetyl-CoA + AMP + H+ + H2O2 + NADH + NADP+ + PPi  (cytosol)
   Genes: ACAA1 or HSD17B10 or HADHA or ACOX3 or ACOT7 or ACOT8 or ACOT2 or ECHS1 or SLC27A1 or HSD17B4 or BAAT or HADHB or HADH or SLC27A2 or SLC27A3 or AASDH or ACOX1 or ACSF2 or SLC27A4 or ACAA2 or ACSF3 or ACOT4 or ACOT1 or AMACR
   MetaNetX MNXR205244

30. unspecific monooxygenase (arachidonate), EC 1.14.14.1
   arachidonate + FADH2 + O2 => 14,15-EET + FAD + H2O  (cytosol)
   Genes: CYP3A43 or CYP2D6 or CYP3A5 or CYP2C18 or CYP2E1 or CYP2J2 or CYP1B1 or CYP2C9 or CYP2C8 or CYP1A1 or CYP1A2 or CYP4B1 or CYP2U1 or CYP3A4 or CYP3A7 or CYP2C19 or CYP2S1 or CYP4F11 or CYP4Z1 or CYP4F12 or CYP4X1 or CYP4F8 or CYP2B6 or CYP2F1 or CYP2A13 or CYP2A7 or CYP2A6
   Evidence: PMID 8651708
   MetaNetX MNXR103865

31. unspecific monooxygenase (arachidonate), EC 1.14.14.1
   arachidonate + FADH2 + O2 => 14,15-EET + FAD + H2O  (endoplasmic reticulum)
   Genes: CYP3A43 or CYP2D6 or CYP3A5 or CYP2C18 or CYP2E1 or CYP2J2 or CYP1B1 or CYP2C9 or CYP2C8 or CYP1A1 or CYP1A2 or CYP4B1 or CYP2U1 or CYP3A4 or CYP3A7 or CYP2C19 or CYP2S1 or CYP4F11 or CYP4Z1 or CYP4F12 or CYP4X1 or CYP4F8 or CYP2B6 or CYP2F1 or CYP2A13 or CYP2A7 or CYP2A6
   Evidence: PMID 8651708
   MetaNetX MNXR103865

32. Arachidonate:oxygen 5-oxidoreductase, EC 1.13.11.34
   arachidonate + O2 => 5(S)-HPETE  (cytosol)
   Genes: ALOX5
   Evidence: PMID 3118366, 3164719, 3006030
   Rhea 17485; KEGG R01595; MetaNetX MNXR147378

33. arachidonate:oxygen 5-oxidoreductase, EC 1.13.11.34
   5(S)-HPETE => H2O + leukotriene A4  (cytosol)
   Genes: ALOX5
   Evidence: PMID 3164719, 3118366, 3006030
   Rhea 17961; KEGG R03058; MetaNetX MNXR197871

34. Glutathione: 5-HPETE oxidoreductase, EC 1.11.1.9
   5(S)-HPETE + 2 GSH => 5(S)-HETE + GSSG + H2O  (cytosol)
   Genes: GPX7 or PRDX6 or GPX8 or GPX4 or GPX2 or GPX6 or GPX3 or GPX5 or GPX1
   Rhea 48620; KEGG R07034; MetaNetX MNXR142118

35. arachidonate 12-lipoxygenase, 12S type (5(S)-HETE), EC 1.13.11.31
   5(S)-HETE + 2 H+ + O2 => H2O + leukotriene B4  (cytosol)
   Genes: ALOX12
   Evidence: PMID 1326548, 7929234

36. Carbonyl Reductase (NADPH), EC 1.1.1.184
   leukotriene B4 + NADP+ <=> 5-oxo-12-HETE + H+ + NADPH  (cytosol)
   Genes: CBR1 or CBR3
   Evidence: PMID 1326548, 7929234
   MetaNetX MNXR103916

37. 5-oxo-12-HETE to 5-oxo-6-trans-LTB4 conversion
   5-oxo-12-HETE <=> 5-oxo-6-trans-LTB4  (cytosol)
   Evidence: PMID 1326548, 7929234
   MetaNetX MNXR103915

38. carbonyl reductase (NADPH) (5,12-DiHETE), EC 1.1.1.184
   5,12-DiHETE + NADP+ <=> 5-oxo-12-HETE + H+ + NADPH  (cytosol)
   Genes: DHRS4 or CBR1 or CBR3
   Evidence: PMID 7929234, 1326548
   MetaNetX MNXR103916

39. Leukotriene-B4 20-Monooxygenase, EC 1.14.14.94
   H+ + leukotriene B4 + NADPH + O2 => 5,12,20-TriHETE + H2O + NADP+  (cytosol)
   Evidence: PMID 10224163, 2377602, 9837935
   MetaNetX MNXR102291

40. leukotriene-B4 20-monooxygenase (5(S)-HETE), EC 1.14.14.94
   5(S)-HETE + H+ + NADPH + O2 => 20-hydroxy-5S-HETE + H2O + NADP+  (cytosol)
   Genes: CYP4F11 or CYP4F22 or CYP4F2 or CYP4F8 or CYP4F3
   Evidence: PMID 7929234, 1326548
   MetaNetX MNXR143345

41. arachidonate 5-lipoxygenase (5(S)-HETE), EC 1.13.11.34
   5(S)-HETE + 2 H+ + O2 => 5,15-DiHETE + H2O  (cytosol)
   Genes: ALOX5
   Evidence: PMID 1326548, 7929234

42. carbonyl reductase (NADPH) (5(S)-HETE), EC 1.1.1.184
   5(S)-HETE + NADP+ <=> 5-oxo-ETE + H+ + NADPH  (cytosol)
   Genes: DHRS4 or CBR1 or CBR3
   Evidence: PMID 1326548, 7929234
   MetaNetX MNXR143347

43. arachidonate 12-lipoxygenase, 12S type (5-oxo-ETE), EC 1.13.11.31
   5-oxo-ETE + 2 H+ + O2 => 5-oxo-12-HETE + H2O  (cytosol)
   Genes: ALOX12
   Evidence: PMID 7929234, 1326548
   MetaNetX MNXR103949

44. Arachidonate 12-Lipoxygenase, EC 1.13.11.31
   2 5-oxo-ETE + O2 => 2 5-oxo-12-HETE  (cytosol)
   Genes: ALOX12
   Evidence: PMID 1326548, 7929234
   MetaNetX MNXR103949

45. Glutathione: 15-HPETE oxidoreductase, EC 1.11.1.9
   15(S)-HETE + GSSG + H2O <=> 15(S)-HPETE + 2 GSH  (cytosol)
   Genes: GPX7 or PRDX6 or GPX8 or GPX4 or GPX2 or GPX6 or GPX3 or GPX5 or GPX1
   Rhea 76695; KEGG R07035; MetaNetX MNXR110746

46. unspecific monooxygenase (15(S)-HPETE), EC 1.14.14.1
   15(S)-HPETE <=> 15H-11,12-EETA  (cytosol)
   Genes: CYP3A43 or CYP2D6 or CYP3A5 or CYP2C18 or CYP2E1 or CYP2J2 or CYP1B1 or CYP2C9 or CYP2C8 or CYP1A1 or CYP1A2 or CYP4B1 or CYP2U1 or CYP3A4 or CYP3A7 or CYP2C19 or CYP2S1 or CYP4F11 or CYP4Z1 or CYP4F12 or CYP4F8 or CYP2B6 or CYP2F1 or CYP2A13 or CYP2A7 or CYP2A6
   KEGG R07042; MetaNetX MNXR110752

47. unspecific monooxygenase (11,12,15-THETA), EC 1.14.14.1
   11,12,15-THETA <=> 15H-11,12-EETA + H2O  (cytosol)
   Genes: CYP3A43 or CYP2D6 or CYP3A5 or CYP2C18 or CYP2E1 or CYP2J2 or CYP1B1 or CYP2C9 or CYP2C8 or CYP1A1 or CYP1A2 or CYP4B1 or CYP2U1 or CYP3A4 or CYP3A7 or CYP2C19 or CYP2S1 or CYP4F11 or CYP4Z1 or CYP4F12 or CYP4F8 or CYP2B6 or CYP2F1 or CYP2A13 or CYP2A7 or CYP2A6
   KEGG R07044; MetaNetX MNXR110754

48. unspecific monooxygenase (11h-14,15-EETA), EC 1.14.14.1
   11h-14,15-EETA <=> 15(S)-HPETE  (cytosol)
   Genes: CYP3A43 or CYP2D6 or CYP3A5 or CYP2C18 or CYP2E1 or CYP2J2 or CYP1B1 or CYP2C9 or CYP2C8 or CYP1A1 or CYP1A2 or CYP4B1 or CYP2U1 or CYP3A4 or CYP3A7 or CYP2C19 or CYP2S1 or CYP4F11 or CYP4Z1 or CYP4F12 or CYP4F8 or CYP2B6 or CYP2F1 or CYP2A13 or CYP2A7 or CYP2A6
   KEGG R07043; MetaNetX MNXR110753

49. arachidonate 12-lipoxygenase, 12S type (14,15-DiHETE), EC 1.13.11.31
   14,15-DiHETE <=> 15(S)-HPETE  (cytosol)
   Genes: ALOX12
   Evidence: PMID 10224163
   MetaNetX MNXR103778

50. arachidonate 5-lipoxygenase (15(S)-HPETE), EC 1.13.11.34
   15(S)-HPETE + O2 => 5,6-epoxytetraene + H2O2  (cytosol)
   Genes: ALOX5
   Evidence: PMID 9870464, 11323741
   MetaNetX MNXR103777

51. microsomal epoxide hydrolase (5,6-epoxytetraene), EC 3.3.2.9, 3.3.2.10
   5,6-epoxytetraene + H2O <=> lipoxin B4  (cytosol)
   Genes: EPHX2 or EPHX1
   Evidence: PMID 11323741, 9870464
   KEGG R07032; MetaNetX MNXR103779

52. microsomal epoxide hydrolase (5,6-epoxytetraene), EC 3.3.2.9, 3.3.2.10
   5,6-epoxytetraene + H2O <=> lipoxin A4  (cytosol)
   Genes: EPHX2 or EPHX1
   Evidence: PMID 9870464, 11323741
   KEGG R07031; MetaNetX MNXR103780

53. arachidonate 12-lipoxygenase, 12S type (12(S)-HPETE), EC 1.13.11.31
   12(S)-HPETE + 2 GSH => 12(S)-HETE + GSSG + H2O  (cytosol)
   Genes: ALOX12
   MetaNetX MNXR195464

54. 12(S)-HETE oxidation
   12(S)-HETE + NADP+ => 12-oxoETE + H+ + NADPH  (cytosol)
   MetaNetX MNXR205234

55. leukotriene-B4 20-monooxygenase (12(S)-HETE), EC 1.14.14.94
   12(S)-HETE + H+ + NADPH + O2 => 12,20-diHETE + H2O + NADP+  (cytosol)
   Genes: CYP4F11 or CYP4F22 or CYP4F2 or CYP4F8 or CYP4F3
   Evidence: PMID 3040745
   MetaNetX MNXR103946

56. arachidonate 12-lipoxygenase, 12S type (12(S)-HETE), EC 1.13.11.31
   12(S)-HETE + 2 H+ + O2 => 11,12-dihydroxy-(5E,7E,9E,14Z)-eicosatetraenoate + H2O  (cytosol)
   Genes: ALOX12
   MetaNetX MNXR205245

57. 12(S)-HETE reduction, EC 1.3.1.-
   12(S)-HETE + H+ + NADH <=> 12-hetre + NAD+  (cytosol)
   Genes: PTGR1 or HSD17B12 or TECRL
   MetaNetX MNXR205246

58. arachidonate 5-lipoxygenase (12(S)-HETE), EC 1.13.11.34
   12(S)-HETE + 2 H+ + O2 => H2O + leukotriene B4  (cytosol)
   Genes: ALOX5
   Evidence: PMID 9837935, 2377602, 10224163
   MetaNetX MNXR158401

59. glutathione transferase (GSH), EC 2.5.1.18
   GSH + hepoxilin A3 <=> hepoxilin A3-c  (cytosol)
   Genes: MGST1 or GSTO2 or GSTP1 or MGST2 or GSTZ1 or GSTT2B or GSTM1 or GSTM5 or GSTM3 or MGST3 or PTGES or GSTO1 or HPGDS or GSTM4 or GSTA4 or GSTA3 or GSTA5 or GSTK1 or GSTM2 or GSTA1 or GSTA2
   Evidence: PMID 9755286

60. arachidonate 12-lipoxygenase, 12S type (8(S)-HPETE), EC 1.13.11.31
   8(S)-HPETE + 2 GSH => 8(S)-HETE + GSSG + H2O  (cytosol)
   Genes: ALOX12
   MetaNetX MNXR200041

61. Glutathione: 5-HPETE oxidoreductase, EC 1.11.1.9
   5(S)-HPETE + 2 GSH => 5(S)-HETE + GSSG + H2O  (mitochondria)
   Genes: GPX7 or PRDX6 or GPX8 or GPX4 or GPX2 or GPX6 or GPX3 or GPX5 or GPX1
   Rhea 48620; KEGG R07034; MetaNetX MNXR142118

62. arachidonate 12-lipoxygenase, 12S type (5(S)-HETE), EC 1.13.11.31
   5(S)-HETE + 2 H+ + O2 => H2O + leukotriene B4  (mitochondria)
   Genes: ALOX12
   Evidence: PMID 1326548, 7929234

63. Carbonyl Reductase (NADPH), EC 1.1.1.184
   leukotriene B4 + NADP+ <=> 5-oxo-12-HETE + H+ + NADPH  (mitochondria)
   Genes: DHRS4
   Evidence: PMID 1326548, 7929234
   MetaNetX MNXR103916

64. Carbonyl Reductase (NADPH), EC 1.1.1.184
   5(S)-HETE + NADP+ <=> 5-oxo-ETE + H+ + NADPH  (mitochondria)
   Genes: DHRS4
   Evidence: PMID 1326548, 7929234
   MetaNetX MNXR143347

65. Arachidonate 12-Lipoxygenase, EC 1.13.11.31
   2 5-oxo-ETE + O2 => 2 5-oxo-12-HETE  (mitochondria)
   Evidence: PMID 1326548, 7929234
   MetaNetX MNXR103949

66. arachidonate 12-lipoxygenase, 12S type (5(S)-HETE), EC 1.13.11.31
   5(S)-HETE + 2 H+ + O2 => H2O + leukotriene B4  (endoplasmic reticulum)
   Genes: ALOX12
   Evidence: PMID 1326548, 7929234

67. Leukotriene-B4 20-Monooxygenase, EC 1.14.14.94
   H+ + leukotriene B4 + NADPH + O2 => 5,12,20-TriHETE + H2O + NADP+  (endoplasmic reticulum)
   Genes: CYP4F22 or CYP4F2 or CYP4F3
   Evidence: PMID 10224163, 2377602, 9837935
   MetaNetX MNXR102291

68. leukotriene-B4 20-monooxygenase (5,12-DiHETE), EC 1.14.14.94
   5,12-DiHETE + H+ + NADPH + O2 => 5,12,20-TriHETE + H2O + NADP+  (cytosol)
   Genes: CYP4F11 or CYP4F22 or CYP4F2 or CYP4F8 or CYP4F3
   Evidence: PMID 9837935, 2377602, 10224163

69. arachidonate:oxygen 15-oxidoreductase, EC 1.13.11.33
   arachidonate + O2 => 15(S)-HPETE  (cytosol)
   Genes: ALOX15 or ALOX15B
   Rhea 16869; KEGG R01593; MetaNetX MNXR147376

70. arachidonate:oxygen 15-oxidoreductase, EC 1.13.11.33
   arachidonate + O2 => 15(S)-HPETE  (nucleus)
   Genes: ALOX15 or ALOX15B
   Rhea 16869; KEGG R01593; MetaNetX MNXR147376

71. arachidonate 12-lipoxygenase, 12S type (14,15-DiHETE), EC 1.13.11.31
   14,15-DiHETE <=> 15(S)-HPETE  (nucleus)
   Genes: ALOX12
   Evidence: PMID 10224163
   MetaNetX MNXR103778

72. arachidonate 5-lipoxygenase (15(S)-HPETE), EC 1.13.11.34
   15(S)-HPETE + O2 => 5,6-epoxytetraene + H2O2  (nucleus)
   Genes: ALOX5
   Evidence: PMID 9870464, 11323741
   MetaNetX MNXR103777

73. microsomal epoxide hydrolase (5,6-epoxytetraene), EC 3.3.2.9, 3.3.2.10
   5,6-epoxytetraene + H2O <=> lipoxin B4  (nucleus)
   Genes: EPHX2 or EPHX1
   Evidence: PMID 11323741, 9870464
   KEGG R07032; MetaNetX MNXR103779

74. microsomal epoxide hydrolase (5,6-epoxytetraene), EC 3.3.2.9, 3.3.2.10
   5,6-epoxytetraene + H2O <=> lipoxin A4  (nucleus)
   Genes: EPHX2 or EPHX1
   Evidence: PMID 9870464, 11323741
   KEGG R07031; MetaNetX MNXR103780

75. arachidonate:oxygen 15-oxidoreductase, EC 1.13.11.33
   arachidonate + O2 => 15(S)-HPETE  (endoplasmic reticulum)
   Genes: ALOX15 or ALOX15B
   Rhea 16869; KEGG R01593; MetaNetX MNXR147376

76. arachidonate 5-lipoxygenase (15(S)-HPETE), EC 1.13.11.34
   15(S)-HPETE + O2 => 5,6-epoxytetraene + H2O2  (endoplasmic reticulum)
   Genes: ALOX5
   Evidence: PMID 9870464, 11323741
   MetaNetX MNXR103777

77. microsomal epoxide hydrolase (5,6-epoxytetraene), EC 3.3.2.9, 3.3.2.10
   5,6-epoxytetraene + H2O <=> lipoxin B4  (endoplasmic reticulum)
   Genes: EPHX2 or EPHX1
   Evidence: PMID 11323741, 9870464
   KEGG R07032; MetaNetX MNXR103779

78. microsomal epoxide hydrolase (5,6-epoxytetraene), EC 3.3.2.9, 3.3.2.10
   5,6-epoxytetraene + H2O <=> lipoxin A4  (endoplasmic reticulum)
   Genes: EPHX2 or EPHX1
   Evidence: PMID 9870464, 11323741
   KEGG R07031; MetaNetX MNXR103780

79. (15S)-15-Hydroxy-5,8,11-cis-13-trans-icosatetraenoate:NADP+ 15-oxidoreductase, EC 1.1.1.232
   15(S)-HETE + NADP+ => 15-oxoETE + H+ + NADPH  (cytosol)
   Rhea 23264; KEGG R04518; MetaNetX MNXR108942

80. (15S)-15-Hydroxy-5,8,11-cis-13-trans-icosatetraenoate:NAD+ 15-oxidoreductase, EC 1.1.1.232
   15(S)-HETE + NAD+ => 15-oxoETE + H+ + NADH  (cytosol)
   Rhea 23260; KEGG R04517; MetaNetX MNXR108941

81. unspecific monooxygenase (11,14,15-THETA), EC 1.14.14.1
   11,14,15-THETA <=> 11h-14,15-EETA + H2O  (cytosol)
   Genes: CYP3A43 or CYP2D6 or CYP3A5 or CYP2C18 or CYP2E1 or CYP2J2 or CYP1B1 or CYP2C9 or CYP2C8 or CYP1A1 or CYP1A2 or CYP4B1 or CYP2U1 or CYP3A4 or CYP3A7 or CYP2C19 or CYP2S1 or CYP4F11 or CYP4Z1 or CYP4F12 or CYP4F8 or CYP2B6 or CYP2F1 or CYP2A13 or CYP2A7 or CYP2A6
   KEGG R07045; MetaNetX MNXR110755

82. prostaglandin-endoperoxide synthase (arachidonate), EC 1.14.99.1
   arachidonate + H+ + NADPH + O2 => 15(R)-HETE + H2O + NADP+  (cytosol)
   Genes: PTGS2 or PTGS1

83. arachidonate 5-lipoxygenase (15(R)-HETE), EC 1.13.11.34
   15(R)-HETE + O2 => (5S,6S)-epoxy-(15R)-hydroxy-ETE + H2O  (cytosol)
   Genes: ALOX5
   Evidence: PMID 11323741, 11323741, 9870464
   MetaNetX MNXR103597

84. microsomal epoxide hydrolase ((5S,6S)-epoxy-(15R)-hydroxy-ETE), EC 3.3.2.9, 3.3.2.10
   (5S,6S)-epoxy-(15R)-hydroxy-ETE + H2O <=> 15-epi-lipoxin A4  (cytosol)
   Genes: EPHX2 or EPHX1
   Evidence: PMID 11323741, 9870464, 11323741
   MetaNetX MNXR103586

85. microsomal epoxide hydrolase ((5S,6S)-epoxy-(15R)-hydroxy-ETE), EC 3.3.2.9, 3.3.2.10
   (5S,6S)-epoxy-(15R)-hydroxy-ETE + H2O <=> 15-epi-lipoxin B4  (cytosol)
   Genes: EPHX2 or EPHX1
   Evidence: PMID 11323741, 11323741, 9870464
   MetaNetX MNXR103588

86. prostaglandin-endoperoxide synthase (arachidonate), EC 1.14.99.1
   arachidonate + H+ + NADPH + O2 => 15(R)-HETE + H2O + NADP+  (endoplasmic reticulum)
   Genes: PTGS2 or PTGS1

87. arachidonate 5-lipoxygenase (15(R)-HETE), EC 1.13.11.34
   15(R)-HETE + O2 => (5S,6S)-epoxy-(15R)-hydroxy-ETE + H2O  (endoplasmic reticulum)
   Genes: ALOX5
   Evidence: PMID 11323741, 11323741, 9870464
   MetaNetX MNXR103597

88. microsomal epoxide hydrolase ((5S,6S)-epoxy-(15R)-hydroxy-ETE), EC 3.3.2.9, 3.3.2.10
   (5S,6S)-epoxy-(15R)-hydroxy-ETE + H2O <=> 15-epi-lipoxin A4  (endoplasmic reticulum)
   Genes: EPHX2 or EPHX1
   Evidence: PMID 11323741, 9870464, 11323741
   MetaNetX MNXR103586

89. microsomal epoxide hydrolase ((5S,6S)-epoxy-(15R)-hydroxy-ETE), EC 3.3.2.9, 3.3.2.10
   (5S,6S)-epoxy-(15R)-hydroxy-ETE + H2O <=> 15-epi-lipoxin B4  (endoplasmic reticulum)
   Genes: EPHX2 or EPHX1
   Evidence: PMID 11323741, 11323741, 9870464
   MetaNetX MNXR103588

90. arachidonate 5-lipoxygenase (14,15-DiHETE), EC 1.13.11.34
   14,15-DiHETE + 2 H+ + O2 => H2O + lipoxin B4  (cytosol)
   Genes: ALOX5
   Evidence: PMID 9870464, 11323741
   MetaNetX MNXR103782

91. arachidonate 5-lipoxygenase (14,15-DiHETE), EC 1.13.11.34
   14,15-DiHETE + 2 H+ + O2 => H2O + lipoxin B4  (nucleus)
   Genes: ALOX5
   Evidence: PMID 9870464, 11323741
   MetaNetX MNXR103782

92. arachidonate:oxygen 12-oxidoreductase, EC 1.13.11.31
   arachidonate + O2 => 12(S)-HPETE  (cytosol)
   Genes: ALOX12
   Rhea 10428; KEGG R01596; MetaNetX MNXR173023

93. 12-HPETE hydroxymutase, EC 5.4.4.-
   12(S)-HPETE <=> hepoxilin B3  (cytosol)
   KEGG R07040; MetaNetX MNXR205235

94. Hepoxilin B3 hydrolase
   H2O + hepoxilin B3 <=> trioxilin B3  (cytosol)
   KEGG R07037; MetaNetX MNXR205236

95. 12-HPETE hydroxymutase, EC 1.11.1.9
   12(S)-HPETE <=> hepoxilin A3  (cytosol)
   Genes: GPX7 or PRDX6 or GPX8 or GPX4 or GPX2 or GPX6 or GPX3 or GPX5 or GPX1
   Evidence: PMID 9837935, 3942774, 2377602, 10224163
   KEGG R07039; MetaNetX MNXR151893

96. microsomal epoxide hydrolase (hepoxilin A3), EC 3.3.2.9, 3.3.2.10
   H2O + hepoxilin A3 <=> trioxilin A3  (cytosol)
   Genes: EPHX2 or EPHX1
   Evidence: PMID 3942774
   Rhea 16665; MetaNetX MNXR152233

97. leukotriene-B4 20-monooxygenase (hepoxilin A3), EC 1.14.14.94
   H+ + hepoxilin A3 + NADPH + O2 => 20-OH-hepoxilin A3 + H2O + NADP+  (cytosol)
   Genes: CYP4F11 or CYP4F22 or CYP4F2 or CYP4F8 or CYP4F3
   Evidence: PMID 9837935, 2377602, 10224163
   MetaNetX MNXR206738

98. arachidonate:oxygen 12-oxidoreductase, EC 1.13.11.31
   arachidonate + O2 => 12(S)-HPETE  (extracellular)
   Genes: ALOX12
   Rhea 10428; KEGG R01596; MetaNetX MNXR173023

99. 12-HPETE hydroxymutase, EC 1.11.1.9
   12(S)-HPETE <=> hepoxilin A3  (extracellular)
   Genes: GPX7 or PRDX6 or GPX8 or GPX4 or GPX2 or GPX6 or GPX3 or GPX5 or GPX1
   Evidence: PMID 9837935, 3942774, 2377602, 10224163
   KEGG R07039; MetaNetX MNXR151893

100. arachidonate:oxygen 12-oxidoreductase, EC 1.13.11.31
   arachidonate + O2 => 12(S)-HPETE  (endoplasmic reticulum)
   Genes: ALOX12
   Rhea 10428; KEGG R01596; MetaNetX MNXR173023

101. arachidonate 12-lipoxygenase, 12S type (12(S)-HPETE), EC 1.13.11.31
   12(S)-HPETE + 2 GSH => 12(S)-HETE + GSSG + H2O  (endoplasmic reticulum)
   Genes: ALOX12
   MetaNetX MNXR195464

102. leukotriene-B4 20-monooxygenase (12(S)-HETE), EC 1.14.14.94
   12(S)-HETE + H+ + NADPH + O2 => 12,20-diHETE + H2O + NADP+  (endoplasmic reticulum)
   Genes: CYP4F11 or CYP4F22 or CYP4F2 or CYP4F8 or CYP4F3
   Evidence: PMID 3040745
   MetaNetX MNXR103946

103. arachidonate 5-lipoxygenase (12(S)-HETE), EC 1.13.11.34
   12(S)-HETE + 2 H+ + O2 => H2O + leukotriene B4  (endoplasmic reticulum)
   Genes: ALOX5
   Evidence: PMID 9837935, 2377602, 10224163
   MetaNetX MNXR158401

104. 12-HPETE hydroxymutase, EC 1.11.1.9
   12(S)-HPETE <=> hepoxilin A3  (endoplasmic reticulum)
   Genes: GPX7 or PRDX6 or GPX8 or GPX4 or GPX2 or GPX6 or GPX3 or GPX5 or GPX1
   Evidence: PMID 9837935, 3942774, 2377602, 10224163
   KEGG R07039; MetaNetX MNXR151893

105. glutathione transferase (GSH), EC 2.5.1.18
   GSH + hepoxilin A3 <=> hepoxilin A3-c  (endoplasmic reticulum)
   Genes: MGST1 or GSTO2 or GSTP1 or MGST2 or GSTZ1 or GSTT2B or GSTM1 or GSTM5 or GSTM3 or MGST3 or PTGES or GSTO1 or HPGDS or GSTM4 or GSTA4 or GSTA3 or GSTA5 or GSTK1 or GSTM2 or GSTA1 or GSTA2
   Evidence: PMID 9755286

106. microsomal epoxide hydrolase (hepoxilin A3), EC 3.3.2.9, 3.3.2.10
   H2O + hepoxilin A3 <=> trioxilin A3  (endoplasmic reticulum)
   Genes: EPHX2 or EPHX1
   Evidence: PMID 3942774
   Rhea 16665; MetaNetX MNXR152233

107. leukotriene-B4 20-monooxygenase (hepoxilin A3), EC 1.14.14.94
   H+ + hepoxilin A3 + NADPH + O2 => 20-OH-hepoxilin A3 + H2O + NADP+  (endoplasmic reticulum)
   Genes: CYP4F11 or CYP4F22 or CYP4F2 or CYP4F8 or CYP4F3
   Evidence: PMID 9837935, 2377602, 10224163
   MetaNetX MNXR206738

108. Arachidonate:oxygen 8-oxidoreductase, EC 1.13.11.31
   arachidonate + O2 => 8(S)-HPETE  (cytosol)
   Genes: ALOX12
   Rhea 38675; KEGG R07053; MetaNetX MNXR110763

109. Arachidonate: oxygen 11-oxidoreductase, EC 1.13.11.31
   arachidonate + O2 => (11R)-HPETE  (cytosol)
   Genes: ALOX12
   Rhea 42280; KEGG R07047; MetaNetX MNXR110757

110. fatty acid amide hydrolase (arachidonate), EC 3.5.1.99
   arachidonate + glycerol + 5 H+ => 2 H2O + noladin-ether  (cytosol)
   Genes: FAAH

111. Arachidonate 5-Lipoxygenase, EC 1.13.11.34
   15(R)-HETE + O2 => (5S,6S)-epoxy-(15R)-hydroxy-ETE + H2O  (nucleus)
   Genes: ALOX5
   Evidence: PMID 11323741, 9870464
   MetaNetX MNXR103597

112. palmitoyl-CoA hydrolase (arachidonyl-CoA), EC 3.1.2.2, 3.1.2.22
   arachidonoyl-CoA + H2O => arachidonate + CoA + H+  (peroxisome)
   Genes: ACOT7 or ACOT2 or PPT1 or BAAT or ACOT4 or ACOT1 or ACOT6 or PPT2 or EGFL8
   Evidence: PMID 10092594, 6151837
   Rhea 40151; KEGG R08183; MetaNetX MNXR146771

113. arachidonate:oxygen 15-oxidoreductase, EC 1.13.11.33
   arachidonate + O2 => 15(S)-HPETE  (peroxisome)
   Genes: ALOX15 or ALOX15B
   Rhea 16869; KEGG R01593; MetaNetX MNXR147376

114. arachidonate 5-lipoxygenase (15(S)-HPETE), EC 1.13.11.34
   15(S)-HPETE + FAD => 5,6-epoxytetraene + FADH2  (peroxisome)
   Genes: ALOX5
   Evidence: PMID 9870464, 11323741
   MetaNetX MNXR103777

115. microsomal epoxide hydrolase (5,6-epoxytetraene), EC 3.3.2.9, 3.3.2.10
   5,6-epoxytetraene + H2O <=> lipoxin B4  (peroxisome)
   Genes: EPHX2 or EPHX1
   Evidence: PMID 11323741, 9870464
   KEGG R07032; MetaNetX MNXR103779

116. microsomal epoxide hydrolase (5,6-epoxytetraene), EC 3.3.2.9, 3.3.2.10
   5,6-epoxytetraene + H2O <=> lipoxin A4  (peroxisome)
   Genes: EPHX2 or EPHX1
   Evidence: PMID 9870464, 11323741
   KEGG R07031; MetaNetX MNXR103780

117. prostaglandin-endoperoxide synthase (arachidonate), EC 1.14.99.1
   arachidonate + H+ + NADPH + O2 => 15(R)-HETE + H2O + NADP+  (peroxisome)
   Genes: PTGS2 or PTGS1

118. arachidonate 5-lipoxygenase (15(R)-HETE), EC 1.13.11.34
   15(R)-HETE + O2 => (5S,6S)-epoxy-(15R)-hydroxy-ETE + H2O  (peroxisome)
   Genes: ALOX5
   Evidence: PMID 11323741, 11323741, 9870464
   MetaNetX MNXR103597

119. microsomal epoxide hydrolase ((5S,6S)-epoxy-(15R)-hydroxy-ETE), EC 3.3.2.9, 3.3.2.10
   (5S,6S)-epoxy-(15R)-hydroxy-ETE + H2O <=> 15-epi-lipoxin A4  (peroxisome)
   Genes: EPHX2 or EPHX1
   Evidence: PMID 11323741, 9870464, 11323741
   MetaNetX MNXR103586

120. microsomal epoxide hydrolase ((5S,6S)-epoxy-(15R)-hydroxy-ETE), EC 3.3.2.9, 3.3.2.10
   (5S,6S)-epoxy-(15R)-hydroxy-ETE + H2O <=> 15-epi-lipoxin B4  (peroxisome)
   Genes: EPHX2 or EPHX1
   Evidence: PMID 11323741, 11323741, 9870464
   MetaNetX MNXR103588

121. arachidonate:oxygen 12-oxidoreductase, EC 1.13.11.31
   arachidonate + O2 => 12(S)-HPETE  (peroxisome)
   Genes: ALOX12
   Rhea 10428; KEGG R01596; MetaNetX MNXR173023

122. 12-HPETE hydroxymutase, EC 1.11.1.9
   12(S)-HPETE <=> hepoxilin A3  (peroxisome)
   Genes: GPX7 or PRDX6 or GPX8 or GPX4 or GPX2 or GPX6 or GPX3 or GPX5 or GPX1
   Evidence: PMID 9837935, 3942774, 2377602, 10224163
   KEGG R07039; MetaNetX MNXR151893

123. glutathione transferase (GSH), EC 2.5.1.18
   GSH + hepoxilin A3 <=> hepoxilin A3-c  (peroxisome)
   Genes: MGST1 or GSTO2 or GSTP1 or MGST2 or GSTZ1 or GSTT2B or GSTM1 or GSTM5 or GSTM3 or MGST3 or PTGES or GSTO1 or HPGDS or GSTM4 or GSTA4 or GSTA3 or GSTA5 or GSTK1 or GSTM2 or GSTA1 or GSTA2
   Evidence: PMID 9755286

124. microsomal epoxide hydrolase (hepoxilin A3), EC 3.3.2.9, 3.3.2.10
   H2O + hepoxilin A3 <=> trioxilin A3  (peroxisome)
   Genes: EPHX2 or EPHX1
   Evidence: PMID 3942774
   Rhea 16665; MetaNetX MNXR152233

125. Unspecific Monooxygenase, EC 1.14.14.1
   arachidonate + FADH2 + O2 => 11,12-EET + FAD + H2O  (endoplasmic reticulum)
   Genes: CYP3A43 or CYP2D6 or CYP3A5 or CYP2C18 or CYP2E1 or CYP2J2 or CYP1B1 or CYP2C9 or CYP2C8 or CYP1A1 or CYP1A2 or CYP4B1 or CYP3A4 or CYP3A7 or CYP2S1 or CYP4F11 or CYP4Z1 or CYP4F12 or CYP4F8 or CYP2B6 or CYP2F1 or CYP2A13 or CYP2A7 or CYP2A6
   Evidence: PMID 8651708
   MetaNetX MNXR103863

126. Leukotriene-B4 20-Monooxygenase, EC 1.14.14.94
   5(S)-HETE + H+ + NADPH + O2 => 20-hydroxy-5S-HETE + H2O + NADP+  (endoplasmic reticulum)
   Genes: CYP4F22 or CYP4F2 or CYP4F3
   Evidence: PMID 1326548, 7929234
   MetaNetX MNXR143345

127. Arachidonate 5-Lipoxygenase, EC 1.13.11.34
   2 5(S)-HETE + O2 => 2 5,15-DiHETE  (nucleus)
   Genes: ALOX5
   Evidence: PMID 1326548, 7929234
   MetaNetX MNXR143346

128. Carbonyl Reductase (NADPH), EC 1.1.1.184
   5(S)-HETE + NADP+ <=> 5-oxo-ETE + H+ + NADPH  (peroxisome)
   Genes: DHRS4
   Evidence: PMID 1326548, 7929234
   MetaNetX MNXR143347

129. Arachidonate 12-Lipoxygenase, EC 1.13.11.31
   2 5-oxo-ETE + O2 => 2 5-oxo-12-HETE  (peroxisome)
   Evidence: PMID 1326548, 7929234
   MetaNetX MNXR103949

130. Carbonyl Reductase (NADPH), EC 1.1.1.184
   leukotriene B4 + NADP+ <=> 5-oxo-12-HETE + H+ + NADPH  (peroxisome)
   Genes: DHRS4
   Evidence: PMID 1326548, 7929234
   MetaNetX MNXR103916

131. Arachidonate 5-Lipoxygenase, EC 1.13.11.34
   2 12(S)-HETE + O2 => 2 leukotriene B4  (nucleus)
   Genes: ALOX5
   Evidence: PMID 10224163, 2377602, 9837935
   MetaNetX MNXR103939

132. Glutathione Peroxidase, EC 1.11.1.9
   12(S)-HPETE <=> hepoxilin A3  (mitochondria)
   Genes: GPX4 or GPX1
   Evidence: PMID 10224163, 2377602, 3942774, 9837935
   MetaNetX MNXR151893

133. Glutathione Transferase, EC 2.5.1.18
   GSH + hepoxilin A3 <=> hepoxilin A3-c  (mitochondria)
   Genes: MGST1 or GSTZ1 or GSTK1
   Evidence: PMID 9755286

134. Glutathione Peroxidase, EC 1.11.1.9
   12(S)-HPETE <=> hepoxilin A3  (nucleus)
   Genes: GPX4
   Evidence: PMID 10224163, 2377602, 3942774, 9837935
   MetaNetX MNXR151893

135. Arachidonate 12-Lipoxygenase, EC 1.13.11.31
   2 5(S)-HETE + O2 => 2 leukotriene B4  (nucleus)
   Evidence: PMID 1326548, 7929234
   MetaNetX MNXR143354

136. Arachidonate 12-Lipoxygenase, EC 1.13.11.31
   2 5(S)-HETE + O2 => 2 leukotriene B4  (peroxisome)
   Evidence: PMID 1326548, 7929234
   MetaNetX MNXR143354

137. 15-oxoprostaglandin 13-reductase (15-oxo-PGE2), EC 1.3.1.48
   H+ + NADPH + 15-oxoprostaglandin E2 => NADP+ + 13,14-dihydro-15-oxo-prostaglandin E2  (Golgi apparatus)
   Genes: PTGR3
   Rhea 11912; KEGG R04557; MetaNetX MNXR108965

138. 15-oxoprostaglandin 13-reductase (15-oxo-PGE2), EC 1.3.1.48
   H+ + NADPH + 15-oxoprostaglandin E2 => NADP+ + 13,14-dihydro-15-oxo-prostaglandin E2  (nucleus)
   Genes: PTGR3
   Rhea 11912; KEGG R04557; MetaNetX MNXR108965

Genes: CYP3A43, CYP2D6, CYP3A5, CYP2C18, CYP2E1, CYP2J2, CYP1B1, CYP2C9, CYP2C8, CYP1A1, CYP1A2, CYP4B1, CYP2U1, CYP3A4, CYP3A7, CYP2C19, CYP2S1, CYP4F11, CYP4Z1, CYP4F12, CYP4F8, CYP2B6, CYP2F1, CYP2A13, CYP2A7, CYP2A6, CYP4A11, EPHX2, EPHX1, CYP4X1, ALOX5, GPX7, PRDX6, GPX8, GPX4, GPX2, GPX6, GPX3, GPX5, GPX1, ALOX12, CYP4F22, CYP4F2, CYP4F3, DHRS4, CBR1, CBR3, ALOX15, ALOX15B, PTGS2, PTGS1, MGST1, GSTO2, GSTP1, MGST2, GSTZ1, GSTT2B, GSTM1, GSTM5, GSTM3, MGST3, PTGES, GSTO1, HPGDS, GSTM4, GSTA4, GSTA3, GSTA5, GSTK1, GSTM2, GSTA1, GSTA2, ACAA1, HSD17B10, HADHA, ACOX3, ACOT7, ACOT8, ACOT2, ECHS1, SLC27A1, HSD17B4, BAAT, HADHB, HADH, SLC27A2, SLC27A3, AASDH, ACOX1, ACSF2, SLC27A4, ACAA2, ACSF3, ACOT4, ACOT1, AMACR, PTGR1, HSD17B12, TECRL, FAAH, PPT1, ACOT6, PPT2, EGFL8, PTGR3